Phosphatidylcholine/Phosphatidylethanolamine Biosynthesis PC(18:0/20:4(5Z,8Z,11Z,14Z)) | PE(18:0/20:4(5Z,8Z,11Z,14Z)) (SMP0100326, PW101354)

Organism: Drosophila melanogaster
Category: Metabolic

Description:
Phosphatidylcholines (PC) are a class of phospholipids that incorporate a phosphocholine headgroup into a diacylglycerol backbone. They are the most abundant phospholipid in eukaryotic cell membranes and has both structural and signalling roles. In eukaryotes, there exist two phosphatidylcholine biosynthesis pathways: the Kennedy pathway and the methylation pathway. The Kennedy pathway begins with the direct phosphorylation of free choline into phosphocholine followed by conversion into CDP-choline and subsequently phosphatidylcholine. It is the major synthesis route in animals. In the visualization, all enzymes that are dark green in colour are membrane-localized. The first reaction of the Kennedy pathway involves the cytosol-localized enzyme choline/ethanolamine kinase catalyzing the conversion of choline into phosphocholine. Second, choline-phosphate cytidylyltransferase, localized to the endoplasmic reticulum membrane, catalyzes the conversion of phosphocholine to CDP-choline. Last, choline/ethanolaminephosphotransferase catalyzes phosphatidylcholine biosynthesis from CDP-choline. A parallel Kennedy pathway forms phosphatidylethanolamine from ethanolamine. Phosphatidylethanolamines (PE) are a class of phospholipids that incorporate a phosphoric acid headgroup into a diacylglycerol backbone. They are the second most abundant phospholipid in eukaryotic cell membranes, and contrary to phosphatidylcholine, they are concentrated with phosphatidylserine in the cell membrane's inner leaflet. Phosphatidylethanolamine is also synthesized from phosphatidylserine at the mitochondrial inner membrane by phosphatidylserine decarboxylase. Phosphatidylserine, itself, is synthesized using a base-exchange reaction with phosphatidylcholine. This reaction is catalyzed by phosphatidylserine synthase which is located in the endoplasmic reticulum membrane.

Proteins:
CG4825, isoform A (Pss, Q9VPD3); Ethanolamine kinase (eas, P54352); CG2201, isoform E (CG2201, Q2PDP3); Phosphatidylserine decarboxylase proenzyme, mitochondrial (Pisd, Q9VCE0); CTP:phosphocholine cytidylyltransferase 1, isoform A (Pcyt1, Q7K4C7); Phosphoethanolamine cytidylyltransferase, isoform D (Pect, Q86PD6); Bb in a boxcar, isoform B (bbc, A1Z9E0)

Metabolites:
Adenosine diphosphate; Adenosine triphosphate; CDP-Choline; CDP-Ethanolamine; Carbon dioxide; Choline; Cytidine monophosphate; Cytidine triphosphate; DG(18:0/20:4(5Z,8Z,11Z,14Z)/0:0); Ethanolamine; Hydrogen Ion; L-Serine; O-Phosphoethanolamine; PC(18:0/20:4(5Z,8Z,11Z,14Z)); PE(18:0/20:4(5Z,8Z,11Z,14Z)); PS(18:0/20:4(5Z,8Z,11Z,14Z)); Phosphorylcholine; Pyrophosphate

Reactions and transport:
1. Ethanolamine + Adenosine triphosphate => Adenosine diphosphate + Hydrogen Ion + O-Phosphoethanolamine; enzyme: Ethanolamine kinase (eas)
2. Cytidine triphosphate + O-Phosphoethanolamine => CDP-Ethanolamine + Pyrophosphate; enzyme: Phosphoethanolamine cytidylyltransferase, isoform D (Pect); EC 2.7.7.14
3. CDP-Ethanolamine + DG(18:0/20:4(5Z,8Z,11Z,14Z)/0:0) => Cytidine monophosphate + PE(18:0/20:4(5Z,8Z,11Z,14Z)); enzyme: Bb in a boxcar, isoform B (bbc)
4. Transport: PE(18:0/20:4(5Z,8Z,11Z,14Z)) [Endoplasmic Reticulum Membrane] => PE(18:0/20:4(5Z,8Z,11Z,14Z)) [Mitochondrial Inner Membrane]
5. Transport: PS(18:0/20:4(5Z,8Z,11Z,14Z)) [Endoplasmic Reticulum Membrane] => PS(18:0/20:4(5Z,8Z,11Z,14Z)) [Mitochondrial Inner Membrane]
6. PS(18:0/20:4(5Z,8Z,11Z,14Z)) => Carbon dioxide + PE(18:0/20:4(5Z,8Z,11Z,14Z)); enzyme: Phosphatidylserine decarboxylase proenzyme, mitochondrial (Pisd)
7. Choline + Adenosine triphosphate => Adenosine diphosphate + Phosphorylcholine; enzyme: CG2201, isoform E (CG2201)
8. Cytidine triphosphate + Phosphorylcholine => CDP-Choline + Pyrophosphate; enzyme: CTP:phosphocholine cytidylyltransferase 1, isoform A (Pcyt1); EC 2.7.7.15
9. DG(18:0/20:4(5Z,8Z,11Z,14Z)/0:0) + CDP-Choline => Cytidine monophosphate + Hydrogen Ion + PC(18:0/20:4(5Z,8Z,11Z,14Z)); enzyme: Bb in a boxcar, isoform B (bbc)
10. L-Serine + PC(18:0/20:4(5Z,8Z,11Z,14Z)) => PS(18:0/20:4(5Z,8Z,11Z,14Z)) + Choline; enzyme: CG4825, isoform A (Pss); EC 2.7.8.-

References:
PMID 21676256